One subsystem of KBase model GCF_001698225.1, a genome-scale metabolic model of Gordonia terrae: 91 reactions and 24 genes.
The model file names no subsystems; reactions are grouped by the subsystem or pathway that their identifiers have in BiGG, VMH, KEGG or MetaCyc, so a group may be only a fragment of its pathway.

reaction | equation | compartment | EC | gene rule | PMID
Lysophospholipase L1 (2-acylglycerophosphoethanolamine, n-C16:1) (periplasm) | H2O + 1-Acyl-sn-glycero-3-phosphoethanolamine hexadec-9-enoyl ⇌ H+ + Glycerophosphoethanolamine + hexadecenoate | cytosol | 3.1.1.5 | BCM27_RS11045 and BCM27_RS08380 and BCM27_RS20595 | -
Lysophospholipase L2 (2-acylglycerophosphoethanolamine, n-C12:0) | H2O + 2-Acyl-sn-glycero-3-phosphoethanolamine dodecanoyl ⇌ H+ + Glycerophosphoethanolamine + ddca | cytosol | 3.1.1.5 | BCM27_RS11045 and BCM27_RS08380 and BCM27_RS20595 | -
Lysophospholipase L1 (2-acylglycerophosphoethanolamine, n-C18:1) (periplasm) | H2O + L-2-Lysophosphatidylethanolamine ⇌ H+ + Glycerophosphoethanolamine + octadecenoate | cytosol | 3.1.1.5 | BCM27_RS20595 and BCM27_RS11045 and BCM27_RS08380 | -
Lysophospholipase L2 (2-acylglycerophosphoethanolamine, n-C16:0) | H2O + 2-Acyl-sn-glycero-3-phosphoethanolamine (n-C16:0) ⇌ H+ + Palmitate + Glycerophosphoethanolamine | cytosol | 3.1.1.5 | BCM27_RS11045 and BCM27_RS08380 and BCM27_RS20595 | -
Lysophospholipase L1 (2-acylglycerophosphotidate, n-C16:0) (periplasm) | H2O + 1-hexadecanoyl-sn-glycerol 3-phosphate ⇌ 2 H+ + Glycerol-3-phosphate + Palmitate | cytosol | 3.1.1.5 | BCM27_RS11045 and BCM27_RS08380 and BCM27_RS20595 | -
Lysophospholipase L2 (2-acylglycerophosphotidate, n-C12:0) | H2O + 2-dodecanoyl-sn-glycerol 3-phosphate ⇌ 2 H+ + Glycerol-3-phosphate + ddca | cytosol | 3.1.1.5 | BCM27_RS20595 and BCM27_RS11045 and BCM27_RS08380 | -
Lysophospholipase L1 (2-acylglycerophosphotidate, n-C12:0) (periplasm) | H2O + 1-dodecanoyl-sn-glycerol 3-phosphate ⇌ H+ + Glycerol-3-phosphate + ddca | cytosol | 3.1.1.5 | BCM27_RS11045 and BCM27_RS08380 and BCM27_RS20595 | -
Lysophospholipase L2 (2-acylglycerophosphotidate, n-C18:1) | H2O + 2-octadec-11-enoyl-sn-glycerol 3-phosphate ⇌ 2 H+ + Glycerol-3-phosphate + octadecenoate | cytosol | 3.1.1.5 | BCM27_RS20595 and BCM27_RS11045 and BCM27_RS08380 | -
Lysophospholipase L1 (2-acylglycerophosphotidate, n-C18:1) (periplasm) | H2O + 1-octadec-11-enoyl-sn-glycerol 3-phosphate ⇌ 2 H+ + Glycerol-3-phosphate + octadecenoate | cytosol | 3.1.1.5 | BCM27_RS20595 and BCM27_RS11045 and BCM27_RS08380 | -
sn-Glycerol-3-phosphate:NADP+ 2-oxidoreductase | NADP + Glycerol-3-phosphate ⇌ NADPH + H+ + Glycerone-phosphate | cytosol | 1.1.1.94 | BCM27_RS16530 | -
sn-Glycerol-3-phosphate:NAD+ 2-oxidoreductase | NAD + Glycerol-3-phosphate ⇌ NADH + H+ + Glycerone-phosphate | cytosol | 1.1.1.8, 1.1.1.94 | BCM27_RS16530 | -
glycerol-3-phosphate acyltransferase (C18:0) | H+ + Glycerol-3-phosphate + Octadecanoyl-ACP → ACP + 1-octadecanoyl-sn-glycerol 3-phosphate | cytosol | 2.3.1.15 | BCM27_RS24070 | -
Lysophospholipase L1 (2-acylglycerophosphotidate, n-C18:0) (periplasm) | H2O + 1-octadecanoyl-sn-glycerol 3-phosphate ⇌ H+ + Glycerol-3-phosphate + ocdca | cytosol | 3.1.1.5 | BCM27_RS11045 and BCM27_RS08380 and BCM27_RS20595 | -
Phosphatidylglycerol synthase (n-C16:0) | Glycerol-3-phosphate + CDP-1,2-dihexadecanoylglycerol ⇌ CMP + Phosphatidylglycerophosphate dihexadecanoyl | cytosol | 2.7.8.5 | pgsA [BCM27_RS11340] and BCM27_RS14065 and BCM27_RS23500 and pgsA [BCM27_RS11795] | -
Phosphatidylglycerol synthase (n-C18:1) | Glycerol-3-phosphate + CDP-1,2-dioctadec-11-enoylglycerol ⇌ CMP + Phosphatidylglycerophosphate dioctadec-11-enoyl | cytosol | 2.7.8.5 | pgsA [BCM27_RS11340] and BCM27_RS14065 and pgsA [BCM27_RS11795] and BCM27_RS23500 | -
Lysophospholipase L2 (2-acylglycerophosphotidate, n-C18:0) | H2O + 2-octadecanoyl-sn-glycerol 3-phosphate ⇌ 2 H+ + Glycerol-3-phosphate + ocdca | cytosol | 3.1.1.5 | BCM27_RS20595 and BCM27_RS11045 and BCM27_RS08380 | -
Lysophospholipase L2 (2-acylglycerophosphotidate, n-C16:1) | H2O + 2-hexadec-9-enoyl-sn-glycerol 3-phosphate ⇌ 2 H+ + Glycerol-3-phosphate + hexadecenoate | cytosol | 3.1.1.5 | BCM27_RS11045 and BCM27_RS08380 and BCM27_RS20595 | -
glycerol-3-phosphate acyltransferase (C12:0) | Glycerol-3-phosphate + Dodecanoyl-ACP → ACP + 1-dodecanoyl-sn-glycerol 3-phosphate | cytosol | 2.3.1.15 | BCM27_RS24070 | -
1-tetradecanoyl-sn-glycerol 3-phosphate O-acyltransferase (n-C12:0) | H+ + Dodecanoyl-ACP + 1-dodecanoyl-sn-glycerol 3-phosphate → ACP + 1,2-didodecanoyl-sn-glycerol 3-phosphate | cytosol | 2.3.1.51 | BCM27_RS00260 and BCM27_RS05140 and BCM27_RS24075 and BCM27_RS16780 and BCM27_RS13385 and BCM27_RS01460 and BCM27_RS15565 and BCM27_RS01465 | -
CDP-diacylglycerol synthetase (n-C12:0) | CTP + 1,2-didodecanoyl-sn-glycerol 3-phosphate ⇌ PPi + H+ + CDP-1,2-didodecanoylglycerol | cytosol | 2.7.7.41 | BCM27_RS10960 | -
Phosphatidylserine syntase (n-C12:0) | L-Serine + CDP-1,2-didodecanoylglycerol → CMP + 2 H+ + phosphatidylserine didodecanoyl | cytosol | 2.7.8.8 | BCM27_RS03470 | -
Phosphatidylserine decarboxylase (n-C12:0) | 2 H+ + phosphatidylserine didodecanoyl ⇌ CO2 + phosphatidylethanolamine didodecanoyl | cytosol | 4.1.1.65 | BCM27_RS03475 | -
Phosphatidylglycerol synthase (n-C12:0) | Glycerol-3-phosphate + CDP-1,2-didodecanoylglycerol ⇌ CMP + Phosphatidylglycerophosphate didodecanoyl | cytosol | 2.7.8.5 | pgsA [BCM27_RS11340] and BCM27_RS14065 and pgsA [BCM27_RS11795] and BCM27_RS23500 | -
Phosphatidylglycerol synthase (n-C18:0) | Glycerol-3-phosphate + CDP-1,2-dioctadecanoylglycerol ⇌ CMP + Phosphatidylglycerophosphate dioctadecanoyl | cytosol | 2.7.8.5 | pgsA [BCM27_RS11340] and BCM27_RS14065 and BCM27_RS23500 and pgsA [BCM27_RS11795] | -
phosphatidylglycerol phosphate phosphatase (n-C18:0) | H2O + Phosphatidylglycerophosphate dioctadecanoyl → Phosphate + H+ + Phosphatidylglycerol dioctadecanoyl | cytosol | 3.1.3.27 | - | -
Lysophospholipase L2 (2-acylglycerophosphotidate, n-C16:0) | H2O + 2-hexadecanoyl-sn-glycerol 3-phosphate ⇌ 2 H+ + Glycerol-3-phosphate + Palmitate | cytosol | 3.1.1.5 | BCM27_RS20595 and BCM27_RS11045 and BCM27_RS08380 | -
glycerol-3-phosphate acyltransferase (C14:0) | Glycerol-3-phosphate + Myristoyl-ACP → ACP + 1-tetradecanoyl-sn-glycerol 3-phosphate | cytosol | 2.3.1.15 | BCM27_RS24070 | -
1-tetradecanoyl-sn-glycerol 3-phosphate O-acyltransferase (n-C14:0) | H+ + Myristoyl-ACP + 1-tetradecanoyl-sn-glycerol 3-phosphate → ACP + 1,2-ditetradecanoyl-sn-glycerol 3-phosphate | cytosol | 2.3.1.51 | BCM27_RS00260 and BCM27_RS05140 and BCM27_RS16780 and BCM27_RS24075 and BCM27_RS13385 and BCM27_RS01460 and BCM27_RS15565 and BCM27_RS01465 | -
CDP-diacylglycerol synthetase (n-C14:0) | CTP + 1,2-ditetradecanoyl-sn-glycerol 3-phosphate ⇌ PPi + H+ + CDP-1,2-ditetradecanoylglycerol | cytosol | 2.7.7.41 | BCM27_RS10960 | -
Phosphatidylserine syntase (n-C14:0) | L-Serine + CDP-1,2-ditetradecanoylglycerol → CMP + 2 H+ + phosphatidylserine ditetradecanoyl | cytosol | 2.7.8.8 | BCM27_RS03470 | -
Phosphatidylserine decarboxylase (n-C14:0) | 2 H+ + phosphatidylserine ditetradecanoyl ⇌ CO2 + phosphatidylethanolamine ditetradecanoyl | cytosol | 4.1.1.65 | BCM27_RS03475 | -
Phosphatidylglycerol synthase (n-C14:0) | Glycerol-3-phosphate + CDP-1,2-ditetradecanoylglycerol ⇌ CMP + Phosphatidylglycerophosphate ditetradecanoyl | cytosol | 2.7.8.5 | pgsA [BCM27_RS11340] and BCM27_RS14065 and BCM27_RS23500 and pgsA [BCM27_RS11795] | -
Lysophospholipase L1 (2-acylglycerophosphotidate, n-C14:0) (periplasm) | H2O + 1-tetradecanoyl-sn-glycerol 3-phosphate ⇌ H+ + Glycerol-3-phosphate + Myristic acid | cytosol | 3.1.1.5 | BCM27_RS11045 and BCM27_RS08380 and BCM27_RS20595 | -
glycerol-3-phosphate acyltransferase (C18:1) | 2 H+ + Glycerol-3-phosphate + Octadecenoyl-ACP → ACP + 1-octadec-11-enoyl-sn-glycerol 3-phosphate | cytosol | 2.3.1.15 | BCM27_RS24070 | -
1-octadec-7-enoyl-sn-glycerol 3-phosphate O-acyltransferase (n-C18:1) | H+ + Octadecenoyl-ACP + 1-octadec-11-enoyl-sn-glycerol 3-phosphate → ACP + 1,2-dioctadec-11-enoyl-sn-glycerol 3-phosphate | cytosol | 2.3.1.51 | BCM27_RS00260 and BCM27_RS05140 and BCM27_RS16780 and BCM27_RS24075 and BCM27_RS13385 and BCM27_RS01460 and BCM27_RS15565 and BCM27_RS01465 | -
CDP-diacylglycerol synthetase (n-C18:1) | CTP + 1,2-dioctadec-11-enoyl-sn-glycerol 3-phosphate ⇌ PPi + H+ + CDP-1,2-dioctadec-11-enoylglycerol | cytosol | 2.7.7.41 | BCM27_RS10960 | -
Phosphatidylserine syntase (n-C18:1) | L-Serine + CDP-1,2-dioctadec-11-enoylglycerol → CMP + 2 H+ + phosphatidylserine dioctadec-11-enoyl | cytosol | 2.7.8.8 | BCM27_RS03470 | -
Phosphatidylserine decarboxylase (n-C18:1) | 2 H+ + phosphatidylserine dioctadec-11-enoyl ⇌ CO2 + phosphatidylethanolamine dioctadec-11-enoyl | cytosol | 4.1.1.65 | BCM27_RS03475 | -
Phosphatidylglycerol synthase (n-C14:1) | Glycerol-3-phosphate + CDP-1,2-ditetradec-7-enoylglycerol ⇌ CMP + Phosphatidylglycerophosphate ditetradec-7-enoyl | cytosol | 2.7.8.5 | pgsA [BCM27_RS11340] and BCM27_RS14065 and pgsA [BCM27_RS11795] and BCM27_RS23500 | -
Lysophospholipase L2 (2-acylglycerophosphotidate, n-C14:0) | H2O + 2-tetradecanoyl-sn-glycerol 3-phosphate ⇌ 2 H+ + Glycerol-3-phosphate + Myristic acid | cytosol | 3.1.1.5 | BCM27_RS20595 and BCM27_RS11045 and BCM27_RS08380 | -
glycerol-3-phosphate acyltransferase (C14:1) | 2 H+ + Glycerol-3-phosphate + Tetradecenoyl-ACP → ACP + 1-tetradec-7-enoyl-sn-glycerol 3-phosphate | cytosol | 2.3.1.15 | BCM27_RS24070 | -
Lysophospholipase L1 (2-acylglycerophosphotidate, n-C14:1) (periplasm) | H2O + 1-tetradec-7-enoyl-sn-glycerol 3-phosphate → 2 H+ + Glycerol-3-phosphate + tetradecenoate | cytosol | 3.1.1.5 | BCM27_RS20595 and BCM27_RS11045 and BCM27_RS08380 | -
glycerol-3-phosphate acyltransferase (C16:1) | 2 H+ + Glycerol-3-phosphate + Hexadecenoyl-ACP → ACP + 1-hexadec-9-enoyl-sn-glycerol 3-phosphate | cytosol | 2.3.1.15 | BCM27_RS24070 | -
1-hexadec-7-enoyl-sn-glycerol 3-phosphate O-acyltransferase (n-C16:1) | H+ + Hexadecenoyl-ACP + 1-hexadec-9-enoyl-sn-glycerol 3-phosphate → ACP + 1,2-dihexadec-9-enoyl-sn-glycerol 3-phosphate | cytosol | 2.3.1.51 | BCM27_RS00260 and BCM27_RS05140 and BCM27_RS16780 and BCM27_RS24075 and BCM27_RS13385 and BCM27_RS01460 and BCM27_RS15565 and BCM27_RS01465 | -
CDP-diacylglycerol synthetase (n-C16:1) | CTP + 1,2-dihexadec-9-enoyl-sn-glycerol 3-phosphate ⇌ PPi + H+ + CDP-1,2-dihexadec-9-enoylglycerol | cytosol | 2.7.7.41 | BCM27_RS10960 | -
Phosphatidylserine syntase (n-C16:1) | L-Serine + CDP-1,2-dihexadec-9-enoylglycerol → CMP + 2 H+ + phosphatidylserine dihexadec-9-enoyl | cytosol | 2.7.8.8 | BCM27_RS03470 | -
Phosphatidylserine decarboxylase (n-C16:1) | 2 H+ + phosphatidylserine dihexadec-9-enoyl ⇌ CO2 + phosphatidylethanolamine dihexadec-9enoyl | cytosol | 4.1.1.65 | BCM27_RS03475 | -
Phosphatidylglycerol synthase (n-C16:1) | Glycerol-3-phosphate + CDP-1,2-dihexadec-9-enoylglycerol ⇌ CMP + Phosphatidylglycerophosphate dihexadec-9-enoyl | cytosol | 2.7.8.5 | pgsA [BCM27_RS11340] and BCM27_RS14065 and BCM27_RS23500 and pgsA [BCM27_RS11795] | -
Lysophospholipase L1 (2-acylglycerophosphotidate, n-C16:1) (periplasm) | H2O + 1-hexadec-9-enoyl-sn-glycerol 3-phosphate ⇌ 2 H+ + Glycerol-3-phosphate + hexadecenoate | cytosol | 3.1.1.5 | BCM27_RS11045 and BCM27_RS08380 and BCM27_RS20595 | -
glycerol-3-phosphate acyltransferase (C16:0) | 2 H+ + Glycerol-3-phosphate + Palmitoyl-ACP → ACP + 1-hexadecanoyl-sn-glycerol 3-phosphate | cytosol | 2.3.1.15 | BCM27_RS24070 | -
1-hexadecanoyl-sn-glycerol 3-phosphate O-acyltransferase (n-C16:0) | H+ + Palmitoyl-ACP + 1-hexadecanoyl-sn-glycerol 3-phosphate → ACP + 1,2-dihexadecanoyl-sn-glycerol 3-phosphate | cytosol | 2.3.1.51 | BCM27_RS00260 and BCM27_RS05140 and BCM27_RS16780 and BCM27_RS24075 and BCM27_RS13385 and BCM27_RS01460 and BCM27_RS15565 and BCM27_RS01465 | -
CDP-diacylglycerol synthetase (n-C16:0) | CTP + 1,2-dihexadecanoyl-sn-glycerol 3-phosphate ⇌ PPi + H+ + CDP-1,2-dihexadecanoylglycerol | cytosol | 2.7.7.41 | BCM27_RS10960 | -
Phosphatidylserine syntase (n-C16:0) | L-Serine + CDP-1,2-dihexadecanoylglycerol → CMP + 2 H+ + phosphatidylserine dihexadecanoyl | cytosol | 2.7.8.8 | BCM27_RS03470 | -
Phosphatidylserine decarboxylase (n-C16:0) | 2 H+ + phosphatidylserine dihexadecanoyl ⇌ CO2 + phosphatidylethanolamine dihexadecanoyl | cytosol | 4.1.1.65 | BCM27_RS03475 | -
Lysophospholipase L1 (2-acylglycerophosphoglycerol, n-C16:1) (periplasm) | H2O + 1-Acyl-sn-glycero-3-phosphoglycerol hexadec-9-enoyl ⇌ H+ + Glycerophosphoglycerol + hexadecenoate | cytosol | 3.1.1.5 | BCM27_RS11045 and BCM27_RS08380 and BCM27_RS20595 | -
Glycerophosphodiester phosphodiesterase (Glycerophosphoglycerol) | H2O + Glycerophosphoglycerol → H+ + Glycerol-3-phosphate + Glycerol | cytosol | 3.1.4.46 | BCM27_RS01295 and BCM27_RS05220 | -
Lysophospholipase L2 (2-acylglycerophosphoglycerol, n-C12:0) | H2O + 2-Acyl-sn-glycero-3-phosphoglycerol dodecanoyl ⇌ H+ + ddca + Glycerophosphoglycerol | cytosol | 3.1.1.5 | BCM27_RS20595 and BCM27_RS11045 and BCM27_RS08380 | -
Lysophospholipase L1 (2-acylglycerophosphoethanolamine, n-C12:0) (periplasm) | H2O + 1-Acyl-sn-glycero-3-phosphoethanolamine dodecanoyl ⇌ H+ + Glycerophosphoethanolamine + ddca | cytosol | 3.1.1.5 | BCM27_RS11045 and BCM27_RS08380 and BCM27_RS20595 | -
Lysophospholipase L2 (2-acylglycerophosphoethanolamine, n-C18:1) | H2O + 2-Acyl-sn-glycero-3-phosphoethanolamine octadec-11-enoyl ⇌ H+ + Glycerophosphoethanolamine + octadecenoate | cytosol | 3.1.1.5 | BCM27_RS11045 and BCM27_RS08380 and BCM27_RS20595 | -
Lysophospholipase L2 (2-acylglycerophosphoethanolamine, n-C14:0) | H2O + 2-Acyl-sn-glycero-3-phosphoethanolamine tetradecanoyl ⇌ H+ + Glycerophosphoethanolamine + Myristic acid | cytosol | 3.1.1.5 | BCM27_RS20595 and BCM27_RS11045 and BCM27_RS08380 | -
Lysophospholipase L2 (2-acylglycerophosphoethanolamine, n-C18:0) | H2O + 2-Acyl-sn-glycero-3-phosphoethanolamine (n-C18:0) ⇌ H+ + Glycerophosphoethanolamine + ocdca | cytosol | 3.1.1.5 | BCM27_RS20595 and BCM27_RS11045 and BCM27_RS08380 | -
Lysophospholipase L1 (2-acylglycerophosphoethanolamine, n-C14:0) (periplasm) | H2O + 1-Acyl-sn-glycero-3-phosphoethanolamine tetradecanoyl ⇌ H+ + Glycerophosphoethanolamine + Myristic acid | cytosol | 3.1.1.5 | BCM27_RS11045 and BCM27_RS08380 and BCM27_RS20595 | -
sn-Glycero-3-phosphoethanolamine glycerophosphohydrolase | H2O + Glycerophosphoethanolamine → H+ + Glycerol-3-phosphate + Aminoethanol | cytosol | 3.1.4.2, 3.1.4.46 | BCM27_RS01295 and BCM27_RS05220 | -
ethanolamine ammonia-lyase (acetaldehyde-forming) | Aminoethanol → NH3 + Acetaldehyde | cytosol | 4.3.1.7 | (BCM27_RS15040 and BCM27_RS01690) or (eutC [BCM27_RS01685] and eutC [BCM27_RS15045]) | -
Lysophospholipase L1 (2-acylglycerophosphoethanolamine, n-C16:0) (periplasm) | H2O + 1-Acyl-sn-glycero-3-phosphoethanolamine hexadecanoyl ⇌ H+ + Palmitate + Glycerophosphoethanolamine | cytosol | 3.1.1.5 | BCM27_RS11045 and BCM27_RS08380 and BCM27_RS20595 | -
Lysophospholipase L1 (2-acylglycerophosphoglycerol, n-C16:0) (periplasm) | H2O + 1-Acyl-sn-glycero-3-phosphoglycerol hexadecanoyl ⇌ H+ + Palmitate + Glycerophosphoglycerol | cytosol | 3.1.1.5 | BCM27_RS11045 and BCM27_RS08380 and BCM27_RS20595 | -
Lysophospholipase L2 (2-acylglycerophosphoglycerol, n-C16:0) | H2O + 2-Acyl-sn-glycero-3-phosphoglycerol hexadecanoyl ⇌ H+ + Palmitate + Glycerophosphoglycerol | cytosol | 3.1.1.5 | BCM27_RS20595 and BCM27_RS11045 and BCM27_RS08380 | -
Lysophospholipase L1 (2-acylglycerophosphoglycerol, n-C18:0) (periplasm) | H2O + 1-Acyl-sn-glycero-3-phosphoglycerol octadecanoyl ⇌ H+ + ocdca + Glycerophosphoglycerol | cytosol | 3.1.1.5 | BCM27_RS11045 and BCM27_RS08380 and BCM27_RS20595 | -
Lysophospholipase L2 (2-acylglycerophosphoglycerol, n-C18:0) | H2O + 2-Acyl-sn-glycero-3-phosphoglycerol octadecanoyl ⇌ H+ + ocdca + Glycerophosphoglycerol | cytosol | 3.1.1.5 | BCM27_RS20595 and BCM27_RS11045 and BCM27_RS08380 | -
Lysophospholipase L1 (2-acylglycerophosphoglycerol, n-C14:1) (periplasm) | H2O + 1-Acyl-sn-glycero-3-phosphoglycerol tetradec-7-enoyl ⇌ H+ + Glycerophosphoglycerol + tetradecenoate | cytosol | 3.1.1.5 | BCM27_RS11045 and BCM27_RS08380 and BCM27_RS20595 | -
Lysophospholipase L2 (2-acylglycerophosphoglycerol, n-C14:0) | H2O + 2-Acyl-sn-glycero-3-phosphoglycerol tetradecanoyl ⇌ H+ + Glycerophosphoglycerol + Myristic acid | cytosol | 3.1.1.5 | BCM27_RS11045 and BCM27_RS08380 and BCM27_RS20595 | -
Lysophospholipase L2 (2-acylglycerophosphoglycerol, n-C18:1) | H2O + 2-Acyl-sn-glycero-3-phosphoglycerol octadec-11-enoyl ⇌ H+ + Glycerophosphoglycerol + octadecenoate | cytosol | 3.1.1.5 | BCM27_RS20595 and BCM27_RS11045 and BCM27_RS08380 | -
Lysophospholipase L1 (2-acylglycerophosphoglycerol, n-C12:0) (periplasm) | H2O + 1-Acyl-sn-glycero-3-phosphoglycerol dodecanoyl ⇌ H+ + ddca + Glycerophosphoglycerol | cytosol | 3.1.1.5 | BCM27_RS11045 and BCM27_RS08380 and BCM27_RS20595 | -
Lysophospholipase L1 (2-acylglycerophosphoglycerol, n-C14:0) (periplasm) | H2O + 1-Acyl-sn-glycero-3-phosphoglycerol tetradecanoyl ⇌ H+ + Glycerophosphoglycerol + Myristic acid | cytosol | 3.1.1.5 | BCM27_RS11045 and BCM27_RS08380 and BCM27_RS20595 | -
Lysophospholipase L1 (2-acylglycerophosphoglycerol, n-C18:1) (periplasm) | H2O + 1-Acyl-sn-glycero-3-phosphoglycerol octadec-11-enoyl ⇌ H+ + Glycerophosphoglycerol + octadecenoate | cytosol | 3.1.1.5 | BCM27_RS11045 and BCM27_RS08380 and BCM27_RS20595 | -
Lysophospholipase L2 (2-acylglycerophosphoglycerol, n-C16:1) | H2O + 2-Acyl-sn-glycero-3-phosphoglycerol hexadec-9-enoyl ⇌ H+ + Glycerophosphoglycerol + hexadecenoate | cytosol | 3.1.1.5 | BCM27_RS11045 and BCM27_RS08380 and BCM27_RS20595 | -
Lysophospholipase L2 (2-acylglycerophosphoethanolamine, n-C16:1) | H2O + 2-Acyl-sn-glycero-3-phosphoethanolamine hexadec-9-enoyl ⇌ H+ + Glycerophosphoethanolamine + hexadecenoate | cytosol | 3.1.1.5 | BCM27_RS11045 and BCM27_RS08380 and BCM27_RS20595 | -
Lysophospholipase L1 (2-acylglycerophosphoethanolamine, n-C14:1) (periplasm) | H2O + 1-Acyl-sn-glycero-3-phosphoethanolamine tetradec-7-enoyl ⇌ H+ + Glycerophosphoethanolamine + tetradecenoate | cytosol | 3.1.1.5 | BCM27_RS20595 and BCM27_RS11045 and BCM27_RS08380 | -
1-tetradec-7-enoyl-sn-glycerol 3-phosphate O-acyltransferase (n-C14:1) | H+ + Tetradecenoyl-ACP + 1-tetradec-7-enoyl-sn-glycerol 3-phosphate → ACP + 1,2-ditetradec-7-enoyl-sn-glycerol 3-phosphate | cytosol | 2.3.1.51 | BCM27_RS00260 and BCM27_RS05140 and BCM27_RS16780 and BCM27_RS24075 and BCM27_RS13385 and BCM27_RS01460 and BCM27_RS15565 and BCM27_RS01465 | -
CDP-diacylglycerol synthetase (n-C14:1) | CTP + 1,2-ditetradec-7-enoyl-sn-glycerol 3-phosphate ⇌ PPi + H+ + CDP-1,2-ditetradec-7-enoylglycerol | cytosol | 2.7.7.41 | BCM27_RS10960 | -
Phosphatidylserine syntase (n-C14:1) | L-Serine + CDP-1,2-ditetradec-7-enoylglycerol → CMP + 2 H+ + phosphatidylserine ditetradec-7-enoyl | cytosol | 2.7.8.8 | BCM27_RS03470 | -
Phosphatidylserine decarboxylase (n-C14:1) | 2 H+ + phosphatidylserine ditetradec-7-enoyl ⇌ CO2 + phosphatidylethanolamine ditetradec-7-enoyl | cytosol | 4.1.1.65 | BCM27_RS03475 | -
1-octadecanoyl-sn-glycerol 3-phosphate O-acyltransferase (n-C18:0) | 2 H+ + Octadecanoyl-ACP + 1-octadecanoyl-sn-glycerol 3-phosphate → ACP + 1,2-dioctadecanoyl-sn-glycerol 3-phosphate | cytosol | 2.3.1.51 | BCM27_RS00260 and BCM27_RS05140 and BCM27_RS16780 and BCM27_RS24075 and BCM27_RS13385 and BCM27_RS01460 and BCM27_RS15565 and BCM27_RS01465 | -
CDP-diacylglycerol synthetase (n-C18:0) | CTP + 1,2-dioctadecanoyl-sn-glycerol 3-phosphate ⇌ PPi + H+ + CDP-1,2-dioctadecanoylglycerol | cytosol | 2.7.7.41 | BCM27_RS10960 | -
Phosphatidylserine syntase (n-C18:0) | L-Serine + CDP-1,2-dioctadecanoylglycerol → CMP + 2 H+ + phosphatidylserine dioctadecanoyl | cytosol | 2.7.8.8 | BCM27_RS03470 | -
Phosphatidylserine decarboxylase (n-C18:0) | 2 H+ + phosphatidylserine dioctadecanoyl ⇌ CO2 + phosphatidylethanolamine dioctadecanoyl | cytosol | 4.1.1.65 | BCM27_RS03475 | -
sn-Glycero-3-phosphocholine glycerophosphohydrolase | H2O + Glycerophosphocholine → H+ + Glycerol-3-phosphate + Choline | cytosol | 3.1.4.2, 3.1.4.46 | BCM27_RS01295 and BCM27_RS05220 | -
Lysophospholipase L2 (2-acylglycerophosphoglycerol, n-C14:1) | H2O + 2-Acyl-sn-glycero-3-phosphoglycerol tetradec-7-enoyl → H+ + Glycerophosphoglycerol + tetradecenoate | cytosol | 3.1.1.5 | BCM27_RS20595 and BCM27_RS11045 and BCM27_RS08380 | -
Lysophospholipase L2 (2-acylglycerophosphoethanolamine, n-C14:1) | H2O + 2-Acyl-sn-glycero-3-phosphoethanolamine tetradec-7-enoyl → H+ + Glycerophosphoethanolamine + tetradecenoate | cytosol | 3.1.1.5 | BCM27_RS20595 and BCM27_RS11045 and BCM27_RS08380 | -
Lysophospholipase L1 (2-acylglycerophosphoethanolamine, n-C18:0) (periplasm) | H2O + H+ + L-2-Lysophosphatidylethanolamine → Glycerophosphoethanolamine + ocdca | cytosol | 3.1.1.5 | BCM27_RS20595 and BCM27_RS11045 and BCM27_RS08380 | -
Lysophospholipase L2 (2-acylglycerophosphotidate, n-C14:1) | H2O + 2-tetradec-7-enoyl-sn-glycerol 3-phosphate → 2 H+ + Glycerol-3-phosphate + tetradecenoate | cytosol | 3.1.1.5 | BCM27_RS20595 and BCM27_RS11045 and BCM27_RS08380 | -

Genes: BCM27_RS11045, BCM27_RS08380, BCM27_RS20595, BCM27_RS00260, BCM27_RS05140, BCM27_RS16780, BCM27_RS24075, BCM27_RS13385, BCM27_RS01460, BCM27_RS15565, BCM27_RS01465, BCM27_RS15040, BCM27_RS01690, eutC, BCM27_RS10960, BCM27_RS03470, BCM27_RS01295, BCM27_RS05220, BCM27_RS03475, BCM27_RS16530, BCM27_RS24070, pgsA, BCM27_RS14065, BCM27_RS23500

Subsystem: Glycerophospholipid metabolism